Cardiolipin Biosynthesis CL(8:0/16:0/i-16:0/i-17:0) (SMP0234543)

Organism: Homo sapiens
Category: Metabolite Pathway / Metabolic

Description
Cardiolipin (CL) is an important component of the inner mitochondrial membrane where it constitutes about 20% of the total lipid composition. It is essential for the optimal function of numerous enzymes that are involved in mitochondrial energy metabolism (Wikipedia). Cardiolipin biosynthesis occurs mainly in the mitochondria, but there also exists an alternative synthesis route for CDP-diacylglycerol that takes place in the endoplasmic reticulum. This second route may supplement this pathway. All membrane-localized enzymes are coloured dark green in the image. First, dihydroxyacetone phosphate (or glycerone phosphate) from glycolysis is used by the cytosolic enzyme glycerol-3-phosphate dehydrogenase [NAD(+)] to synthesize sn-glycerol 3-phosphate. Second, the mitochondrial outer membrane enzyme glycerol-3-phosphate acyltransferase esterifies an acyl-group to the sn-1 position of sn-glycerol 3-phosphate to form 1-acyl-sn-glycerol 3-phosphate (lysophosphatidic acid or LPA). Third, the enzyme 1-acyl-sn-glycerol-3-phosphate acyltransferase converts LPA into phosphatidic acid (PA or 1,2-diacyl-sn-glycerol 3-phosphate) by esterifying an acyl-group to the sn-2 position of the glycerol backbone. PA is then transferred to the inner mitochondrial membrane to continue cardiolipin synthesis. Fourth, magnesium-dependent phosphatidate cytidylyltransferase catalyzes the conversion of PA into CDP-diacylglycerol. Fifth, CDP-diacylglycerol--glycerol-3-phosphate 3-phosphatidyltransferase synthesizes phosphatidylglycerophosphate (PGP). Sixth, phosphatidylglycerophosphatase and protein-tyrosine phosphatase dephosphorylates PGP to form phosphatidylglycerol (PG). Last, cardiolipin synthase catalyzes the synthesis of cardiolipin by transferring a phosphatidyl group from a second CDP-diacylglycerol to PG. It requires a divalent metal cation cofactor.

Reactions among these elements
1. Dihydroxyacetone phosphate + NADH => Glycerol 3-phosphate + NAD; catalysed by Glycerol-3-phosphate dehydrogenase [NAD(+)], cytoplasmic (GPD1)
2. Octanoyl-CoA + Glycerol 3-phosphate => Coenzyme A + LysoPA(8:0/0:0); catalysed by Glycerol-3-phosphate acyltransferase (GPAM)

Proteins
Glycerol-3-phosphate dehydrogenase [NAD(+)], cytoplasmic (GPD1, P21695); 1-Acyl-sn-glycerol-3-phosphate acyltransferase epsilon (AGPAT5, Q9NUQ2); Phosphatidate cytidylyltransferase 2 (CDS2, O95674); CDP-diacylglycerol--glycerol-3-phosphate 3-phosphatidyltransferase, mitochondrial (PGS1, Q32NB8); Phosphatidylglycerophosphatase and protein-tyrosine phosphatase 1 (PTPMT1, Q8WUK0); Cardiolipin synthase (CRLS1, Q9UJA2); Glycerol-3-phosphate acyltransferase

Genes in the diagram
GPAM

Metabolites
CDP-DG(i-16:0/i-17:0); Coenzyme A; Cytidine monophosphate; Cytidine triphosphate; Dihydroxyacetone phosphate; Glycerol 3-phosphate; Hydrogen Ion; LysoPA(8:0/0:0); NAD; NADH; Octanoyl-CoA; PA(8:0/16:0); PG(16:0/16:0); Phosphate; Pyrophosphate; Water

References
PMID 16678169, PMID 21173190, PMID 22409430, PMID 16460752, PMID 24549054, PMID 7772607, PMID 14702039, PMID 17974005